Neurona_GABA_Angarita2024 (gibbslab/GSMs): Transport, extracellular (part 1 of 6)
Organism: Homo sapiens
796 reactions and 135 genes.

1. Postulated Transport Reaction (r0839)
   Orotate [extracellular space] ⇌ Orotate [cytosol]
   Evidence: PMID 7419607

2. Orotate-Glutamate Antiport (OROTGLUt), EC 3.1.1.31
   L-Glutamate [cytosol] + Orotate [extracellular space] ⇌ L-Glutamate [extracellular space] + Orotate [cytosol]
   Genes: SLC22A7

3. Active Transport (r0944)
   Spermidine [cytosol] ⇌ Spermidine [extracellular space]
   Evidence: PMID 1526979

4. Active Transport (r0974)
   Sodium [extracellular space] + (R)-Pantothenate [extracellular space] ⇌ Sodium [cytosol] + (R)-Pantothenate [cytosol]
   Evidence: PMID 10334869, 12603856, 17024033, 9516450

5. Transport of (R)-Pantothenate (PNTOte)
   (R)-Pantothenate [extracellular space] ⇌ (R)-Pantothenate [cytosol]

6. Transport Reaction (r1030)
   Xanthurenic Acid [cytosol] ⇌ Xanthurenic Acid [extracellular space]
   Evidence: PMID 18124509, 6027578

7. Active Transport (r1088)
   H+ [extracellular space] + Citrate [extracellular space] ⇌ H+ [cytosol] + Citrate [cytosol]
   Evidence: PMID 10049700, 10574970, 11389679, 11557028, 11564694, 12824232, 12930836, 14574404, 16288981, 911815

8. Tcdb:2.A.47.1.9 Tcdb:2.A.29.7.2 (r1090)
   Sodium [extracellular space] + Citrate [extracellular space] ⇌ Sodium [cytosol] + Citrate [cytosol]
   Genes: SLC25A1 or SLC13A5
   Evidence: PMID 10049700, 10574970, 11389679, 11557028, 11564694, 12824232, 12930836, 14574404, 16288981, 911815

9. Citrate Transport via Sodium Symport (CITt4_4)
   4 Sodium [extracellular space] + Citrate [extracellular space] ⇌ 4 Sodium [cytosol] + Citrate [cytosol]
   Genes: SLC13A5
   Evidence: PMID 12177002, 12445824

10. ATP Exporter (ATP-E) Tcdb:9.A.6.1.1 (r1116)
   ATP [cytosol] ⇌ ATP [extracellular space]
   Evidence: PMID 10913128, 11147574, 11557556, 12269403, 14613890, 15210701, 15958381, 17124168, 179827, 18697206, 3031070, 3244197, 9305892

11. Amino Acid-Polyamine-Organocation (Apc) Tcdb:2.A.3.8.1 (r1557)
   Glycine [extracellular space] + L-Isoleucine [cytosol] ⇌ Glycine [cytosol] + L-Isoleucine [extracellular space]
   Genes: SLC7A5
   Evidence: PMID 14770309, 14770310

12. Amino Acid-Polyamine-Organocation (Apc) Tcdb:2.A.3.8.1 (r1546), EC 6.2.1.3
   Glycine [extracellular space] + L-Methionine [cytosol] ⇌ Glycine [cytosol] + L-Methionine [extracellular space]
   Genes: SLC7A5
   Evidence: PMID 14770309, 14770310

13. Amino Acid-Polyamine-Organocation (Apc) Tcdb:2.A.3.8.1 (r1547)
   Glycine [extracellular space] + L-Tryptophan [cytosol] ⇌ Glycine [cytosol] + L-Tryptophan [extracellular space]
   Genes: SLC7A5
   Evidence: PMID 14770309, 14770310

14. Amino Acid-Polyamine-Organocation (Apc) Tcdb:2.A.3.8.1 (r1548)
   Glycine [extracellular space] + L-Phenylalanine [cytosol] ⇌ Glycine [cytosol] + L-Phenylalanine [extracellular space]
   Genes: SLC7A5
   Evidence: PMID 14770309, 14770310

15. Amino Acid-Polyamine-Organocation (Apc) Tcdb:2.A.3.8.1 (r1549)
   Glycine [extracellular space] + L-Tyrosine [cytosol] ⇌ Glycine [cytosol] + L-Tyrosine [extracellular space]
   Genes: SLC7A5
   Evidence: PMID 14770309, 14770310

16. Amino Acid-Polyamine-Organocation (Apc) Tcdb:2.A.3.8.1 (r1551)
   Glycine [extracellular space] + L-Leucine [cytosol] ⇌ Glycine [cytosol] + L-Leucine [extracellular space]
   Genes: SLC7A5
   Evidence: PMID 14770309, 14770310

17. Amino Acid-Polyamine-Organocation (Apc) Tcdb:2.A.3.8.1 (r1552)
   Glycine [extracellular space] + L-Proline [cytosol] ⇌ Glycine [cytosol] + L-Proline [extracellular space]
   Genes: SLC7A5
   Evidence: PMID 14770309, 14770310

18. Amino Acid-Polyamine-Organocation (Apc) Tcdb:2.A.3.8.1 (r1553)
   L-Asparagine [cytosol] + Glycine [extracellular space] ⇌ L-Asparagine [extracellular space] + Glycine [cytosol]
   Genes: SLC7A5
   Evidence: PMID 14770309, 14770310

19. Amino Acid-Polyamine-Organocation (Apc) Tcdb:2.A.3.8.1 (r1567)
   L-Alanine [extracellular space] + L-Asparagine [cytosol] ⇌ L-Alanine [cytosol] + L-Asparagine [extracellular space]
   Genes: SLC7A5
   Evidence: PMID 14770309, 14770310

20. Amino Acid-Polyamine-Organocation (Apc) Tcdb:2.A.3.8.1 (r1559)
   L-Alanine [extracellular space] + L-Serine [cytosol] ⇌ L-Alanine [cytosol] + L-Serine [extracellular space]
   Genes: SLC7A5
   Evidence: PMID 14770309, 14770310

21. Amino Acid-Polyamine-Organocation (Apc) Tcdb:2.A.3.8.1 (r1560)
   L-Alanine [extracellular space] + L-Methionine [cytosol] ⇌ L-Alanine [cytosol] + L-Methionine [extracellular space]
   Genes: SLC7A5
   Evidence: PMID 14770309, 14770310

22. Amino Acid-Polyamine-Organocation (Apc) Tcdb:2.A.3.8.1 (r1561)
   L-Alanine [extracellular space] + L-Tryptophan [cytosol] ⇌ L-Alanine [cytosol] + L-Tryptophan [extracellular space]
   Genes: SLC7A5
   Evidence: PMID 14770309, 14770310

23. Amino Acid-Polyamine-Organocation (Apc) Tcdb:2.A.3.8.1 (r1562)
   L-Alanine [extracellular space] + L-Phenylalanine [cytosol] ⇌ L-Alanine [cytosol] + L-Phenylalanine [extracellular space]
   Genes: SLC7A5
   Evidence: PMID 14770309, 14770310

24. Amino Acid-Polyamine-Organocation (Apc) Tcdb:2.A.3.8.1 (r1563)
   L-Alanine [extracellular space] + L-Tyrosine [cytosol] ⇌ L-Alanine [cytosol] + L-Tyrosine [extracellular space]
   Genes: SLC7A5
   Evidence: PMID 14770309, 14770310

25. Amino Acid-Polyamine-Organocation (Apc) Tcdb:2.A.3.8.1 (r1564)
   L-Alanine [extracellular space] + L-Cysteine [cytosol] ⇌ L-Alanine [cytosol] + L-Cysteine [extracellular space]
   Genes: SLC7A5
   Evidence: PMID 14770309, 14770310

26. Amino Acid-Polyamine-Organocation (Apc) Tcdb:2.A.3.8.1 (r1565)
   L-Alanine [extracellular space] + L-Leucine [cytosol] ⇌ L-Alanine [cytosol] + L-Leucine [extracellular space]
   Genes: SLC7A5
   Evidence: PMID 14770309, 14770310

27. Amino Acid-Polyamine-Organocation (Apc) Tcdb:2.A.3.8.1 (r1566)
   L-Alanine [extracellular space] + L-Proline [cytosol] ⇌ L-Alanine [cytosol] + L-Proline [extracellular space]
   Genes: SLC7A5
   Evidence: PMID 14770309, 14770310

28. Amino Acid-Polyamine-Organocation (Apc) Tcdb:2.A.3.8.1 (r1568)
   L-Alanine [extracellular space] + L-Valine [cytosol] ⇌ L-Alanine [cytosol] + L-Valine [extracellular space]
   Genes: SLC7A5
   Evidence: PMID 14770309, 14770310

29. Amino Acid-Polyamine-Organocation (Apc) Tcdb:2.A.3.8.1 (r1569)
   L-Alanine [extracellular space] + L-Threonine [cytosol] ⇌ L-Alanine [cytosol] + L-Threonine [extracellular space]
   Genes: SLC7A5
   Evidence: PMID 14770309, 14770310

30. Amino Acid-Polyamine-Organocation (Apc) Tcdb:2.A.3.8.1 (r1570)
   L-Alanine [extracellular space] + L-Homoserine [cytosol] ⇌ L-Alanine [cytosol] + L-Homoserine [extracellular space]
   Genes: SLC7A5
   Evidence: PMID 14770309, 14770310

31. Amino Acid-Polyamine-Organocation (Apc) Tcdb:2.A.3.8.1 (r1571)
   L-Alanine [extracellular space] + L-Isoleucine [cytosol] ⇌ L-Alanine [cytosol] + L-Isoleucine [extracellular space]
   Genes: SLC7A5
   Evidence: PMID 14770309, 14770310

32. Y+Lat2 Utilized Transport (r1919)
   Sodium [extracellular space] + Ornithine [cytosol] + L-Alanine [extracellular space] ⇌ Sodium [cytosol] + L-Alanine [cytosol] + Ornithine [extracellular space]
   Genes: SLC7A6
   Evidence: PMID 14770309, 14770310

33. Hydrolysis of Alanylalanine (ALAALACNc)
   H2O + D-Alanyl-D-Alanine ⇌ 2 L-Alanine  (cytosol)
   Genes: CNDP1 or CNDP2
   Evidence: PMID 6993048, 4919261, 20178671, 12473676
   Note: Dipeptides and tripeptides enter the brush border of the intestinal mucosal cells, where they are hydrolyzed to free amino acids, which are then transported into hepatic portal vein. Peptides entering by transcellular or paracellular mechanisms elicit allergic reactions to food (Robert K. Murray, David A. Bender, Kathleen M. Botham, Peter J. kennelly, Victor W. Rodwell, P. Anthony Weil (2009) 28th edition, Harpers illustrated biochemistry,Mc Graw Hill, page 462). formation and hydrolysis of diglycine is a reversible process (David L. Nelson, Michael M. Cox, Lehniniger principles of biochemistr

34. Transport of Alanine via Pat4 (ALAPAT4te)
   L-Alanine [extracellular space] ⇌ L-Alanine [cytosol]
   Genes: SLC36A4

35. L-Alanine Reversible Transport via Proton Symport (ALAt2r)
   H+ [extracellular space] + L-Alanine [extracellular space] ⇌ H+ [cytosol] + L-Alanine [cytosol]
   Genes: SLC36A2 or SLC36A1
   Evidence: PMID 11390972, 11959859

36. HMR 9605 (HMR_9605)
   H+ [cytosol] + Sodium [extracellular space] + L-Alanine [extracellular space] ⇌ H+ [extracellular space] + Sodium [cytosol] + L-Alanine [cytosol]
   Genes: SLC38A5

37. Amino Acid-Polyamine-Organocation (Apc) Tcdb:2.A.3.8.15 (r0946)
   L-Citrulline [cytosol] + Ornithine [extracellular space] ⇌ Ornithine [cytosol] + L-Citrulline [extracellular space]
   Genes: SLC7A9
   Evidence: PMID 14770309, 14770310

38. Amino Acid-Polyamine-Organocation (Apc) Tcdb:2.A.3.3.2 (r0817), EC 1.1.1.271
   L-Citrulline [cytosol] ⇌ L-Citrulline [extracellular space]
   Genes: SLC7A2
   Evidence: PMID 10049700, 10072483, 10391915, 10574970, 11004451, 11311135, 11389679, 11557028, 11564694, 11742812, 11827462, 12117417, 12824232, 12883891, 14574404, 14770310, 15465786, 16082501, 16288981, 17466261, 1904693, 4424190, 6432599, 7690540, 7718542, 9751058, 9759917, 9868191

39. Y+Lat2 Utilized Transport (r1666)
   L-Lysine [extracellular space] + L-Citrulline [cytosol] ⇌ L-Lysine [cytosol] + L-Citrulline [extracellular space]
   Genes: SLC7A6
   Evidence: PMID 14770309, 14770310

40. Y+Lat2 Utilized Transport (r1669)
   L-Arginine [extracellular space] + L-Citrulline [cytosol] ⇌ L-Arginine [cytosol] + L-Citrulline [extracellular space]
   Genes: SLC7A6
   Evidence: PMID 14770309, 14770310

41. Y+Lat2 Utilized Transport (r1668)
   L-Arginine [extracellular space] + L-Histidine [cytosol] ⇌ L-Arginine [cytosol] + L-Histidine [extracellular space]
   Genes: SLC7A6
   Evidence: PMID 14770309, 14770310

42. Transport of Methionine by Y+Lat1 Or Y+Lat2 with Symporter of H (METyLATthc)
   H+ [extracellular space] + L-Arginine [cytosol] + L-Methionine [extracellular space] → H+ [cytosol] + L-Arginine [extracellular space] + L-Methionine [cytosol]
   Genes: (SLC3A2 and SLC7A6) or (SLC7A7 and SLC3A2)
   Evidence: PMID 11546643, 18195088
   Note: y+LAT1 and y+LAT2 transporters requires CD98 for sequesterization to the plasma membrane. Acts as an amino acid exchanger, with influx of neutral aminoa acids and efflux of cationic amino acid, requires Na+ for optimal activity. Can also operate with H+ in absence of Na+ (PMID: 11546643).

43. Amino Acid-Polyamine-Organocation (Apc) Tcdb:2.A.3.8.15 (r2019)
   L-Asparagine [cytosol] + L-Arginine [extracellular space] → L-Asparagine [extracellular space] + L-Arginine [cytosol]
   Genes: SLC7A9
   Evidence: PMID 14770309, 14770310

44. L-Arginine Transport via Diffusion (ARGtD)
   L-Arginine [extracellular space] ⇌ L-Arginine [cytosol]
   Genes: SLC7A1 or SLC7A2 or SLC7A3
   Evidence: PMID 21749716
   Note: taken from RBC model

45. Y+Lat2 Utilized Transport (r1667)
   Ornithine [cytosol] + L-Arginine [extracellular space] ⇌ L-Arginine [cytosol] + Ornithine [extracellular space]
   Genes: SLC7A6
   Evidence: PMID 14770309, 14770310

46. Y+Lat2 Utilized Transport (r1664)
   Ornithine [cytosol] + L-Lysine [extracellular space] ⇌ L-Lysine [cytosol] + Ornithine [extracellular space]
   Genes: SLC7A6
   Evidence: PMID 14770309, 14770310

47. Y+Lat2 Utilized Transport (r1665)
   L-Lysine [extracellular space] + L-Histidine [cytosol] ⇌ L-Lysine [cytosol] + L-Histidine [extracellular space]
   Genes: SLC7A6
   Evidence: PMID 14770309, 14770310

48. Y+Lat2 Utilized Transport (r1670)
   L-Histidine [cytosol] + Ornithine [extracellular space] ⇌ Ornithine [cytosol] + L-Histidine [extracellular space]
   Genes: SLC7A6
   Evidence: PMID 14770309, 14770310

49. Y+Lat2 Utilized Transport (r1671)
   L-Citrulline [cytosol] + L-Histidine [extracellular space] ⇌ L-Histidine [cytosol] + L-Citrulline [extracellular space]
   Genes: SLC7A6
   Evidence: PMID 14770309, 14770310

50. Y+Lat2 Utilized Transport (r1916)
   Sodium [extracellular space] + Glycine [extracellular space] + L-Citrulline [cytosol] ⇌ Sodium [cytosol] + Glycine [cytosol] + L-Citrulline [extracellular space]
   Genes: SLC7A6
   Evidence: PMID 14770309, 14770310

51. Y+Lat2 Utilized Transport (r1926)
   Sodium [extracellular space] + L-Glutamine [extracellular space] + L-Citrulline [cytosol] ⇌ Sodium [cytosol] + L-Glutamine [cytosol] + L-Citrulline [extracellular space]
   Genes: SLC7A6
   Evidence: PMID 14770309, 14770310

52. Amino Acid-Polyamine-Organocation (Apc) Tcdb:2.A.3.8.15 (r2067)
   L-Asparagine [cytosol] + L-Citrulline [extracellular space] → L-Asparagine [extracellular space] + L-Citrulline [cytosol]
   Genes: SLC7A9
   Evidence: PMID 14770309, 14770310

53. Amino Acid-Polyamine-Organocation (Apc) Tcdb:2.A.3.8.1 (r1580)
   L-Asparagine [cytosol] + L-Glutamine [extracellular space] ⇌ L-Asparagine [extracellular space] + L-Glutamine [cytosol]
   Genes: SLC7A5
   Evidence: PMID 14770309, 14770310

54. Amino Acid-Polyamine-Organocation (Apc) Tcdb:2.A.3.8.1 (r1592)
   L-Asparagine [cytosol] + L-Serine [extracellular space] ⇌ L-Asparagine [extracellular space] + L-Serine [cytosol]
   Genes: SLC7A5
   Evidence: PMID 14770309, 14770310

55. Amino Acid-Polyamine-Organocation (Apc) Tcdb:2.A.3.8.1 (r1603)
   L-Asparagine [cytosol] + L-Methionine [extracellular space] ⇌ L-Asparagine [extracellular space] + L-Methionine [cytosol]
   Genes: SLC7A5
   Evidence: PMID 14770309, 14770310

56. Amino Acid-Polyamine-Organocation (Apc) Tcdb:2.A.3.8.1 (r1613)
   L-Asparagine [cytosol] + L-Tryptophan [extracellular space] ⇌ L-Asparagine [extracellular space] + L-Tryptophan [cytosol]
   Genes: SLC7A5
   Evidence: PMID 14770309, 14770310

57. Amino Acid-Polyamine-Organocation (Apc) Tcdb:2.A.3.8.1 (r1622)
   L-Asparagine [cytosol] + L-Phenylalanine [extracellular space] ⇌ L-Asparagine [extracellular space] + L-Phenylalanine [cytosol]
   Genes: SLC7A5
   Evidence: PMID 14770309, 14770310

58. Amino Acid-Polyamine-Organocation (Apc) Tcdb:2.A.3.8.1 (r1630)
   L-Asparagine [cytosol] + L-Tyrosine [extracellular space] ⇌ L-Asparagine [extracellular space] + L-Tyrosine [cytosol]
   Genes: SLC7A5
   Evidence: PMID 14770309, 14770310

59. Amino Acid-Polyamine-Organocation (Apc) Tcdb:2.A.3.8.1 (r1637)
   L-Asparagine [cytosol] + L-Cysteine [extracellular space] ⇌ L-Asparagine [extracellular space] + L-Cysteine [cytosol]
   Genes: SLC7A5
   Evidence: PMID 14770309, 14770310

60. Amino Acid-Polyamine-Organocation (Apc) Tcdb:2.A.3.8.1 (r1643)
   L-Asparagine [cytosol] + L-Leucine [extracellular space] ⇌ L-Asparagine [extracellular space] + L-Leucine [cytosol]
   Genes: SLC7A5
   Evidence: PMID 14770309, 14770310

61. Amino Acid-Polyamine-Organocation (Apc) Tcdb:2.A.3.8.1 (r1648)
   L-Asparagine [cytosol] + L-Proline [extracellular space] ⇌ L-Asparagine [extracellular space] + L-Proline [cytosol]
   Genes: SLC7A5
   Evidence: PMID 14770309, 14770310

62. Amino Acid-Polyamine-Organocation (Apc) Tcdb:2.A.3.8.1 (r1653)
   L-Asparagine [extracellular space] + L-Valine [cytosol] ⇌ L-Asparagine [cytosol] + L-Valine [extracellular space]
   Genes: SLC7A5
   Evidence: PMID 14770309, 14770310

63. Amino Acid-Polyamine-Organocation (Apc) Tcdb:2.A.3.8.1 (r1654)
   L-Asparagine [extracellular space] + L-Threonine [cytosol] ⇌ L-Asparagine [cytosol] + L-Threonine [extracellular space]
   Genes: SLC7A5
   Evidence: PMID 14770309, 14770310

64. Amino Acid-Polyamine-Organocation (Apc) Tcdb:2.A.3.8.1 (r1655)
   L-Asparagine [extracellular space] + L-Homoserine [cytosol] ⇌ L-Asparagine [cytosol] + L-Homoserine [extracellular space]
   Genes: SLC7A5
   Evidence: PMID 14770309, 14770310

65. Amino Acid-Polyamine-Organocation (Apc) Tcdb:2.A.3.8.1 (r1656)
   L-Asparagine [extracellular space] + L-Isoleucine [cytosol] ⇌ L-Asparagine [cytosol] + L-Isoleucine [extracellular space]
   Genes: SLC7A5
   Evidence: PMID 14770309, 14770310

66. Amino Acid-Polyamine-Organocation (Apc) Tcdb:2.A.3.8.15 (r2003)
   L-Asparagine [cytosol] + L-Lysine [extracellular space] → L-Asparagine [extracellular space] + L-Lysine [cytosol]
   Genes: SLC7A9
   Evidence: PMID 14770309, 14770310

67. Major Facilitator (Mfs) Tcdb:2.A.1.44.1 (r2532)
   L-Asparagine [extracellular space] ⇌ L-Asparagine [cytosol]
   Genes: SLC43A1
   Evidence: PMID 10049700, 10574970, 11389679, 11557028, 11564694, 12824232, 12930836, 14574404, 16288981, 911815

68. Amino Acid-Polyamine-Organocation (Apc) Tcdb:2.A.3.8.15 (r2035)
   L-Asparagine [cytosol] + Ornithine [extracellular space] → Ornithine [cytosol] + L-Asparagine [extracellular space]
   Genes: SLC7A9
   Evidence: PMID 14770309, 14770310

69. Amino Acid-Polyamine-Organocation (Apc) Tcdb:2.A.3.8.15 (r2051)
   L-Asparagine [cytosol] + L-Histidine [extracellular space] → L-Asparagine [extracellular space] + L-Histidine [cytosol]
   Genes: SLC7A9
   Evidence: PMID 14770309, 14770310

70. Y+Lat2 Utilized Transport (r1935)
   Sodium [extracellular space] + L-Histidine [cytosol] + L-Methionine [extracellular space] ⇌ Sodium [cytosol] + L-Methionine [cytosol] + L-Histidine [extracellular space]
   Genes: SLC7A6
   Evidence: PMID 14770309, 14770310

71. Y+Lat2 Utilized Transport (r1985)
   Sodium [extracellular space] + L-Homoserine [extracellular space] + L-Histidine [cytosol] ⇌ Sodium [cytosol] + L-Histidine [extracellular space] + L-Homoserine [cytosol]
   Genes: SLC7A6
   Evidence: PMID 14770309, 14770310

72. Amino Acid-Polyamine-Organocation (Apc) Tcdb:2.A.3.8.15 (r2055)
   L-Histidine [extracellular space] + L-Isoleucine [cytosol] → L-Histidine [cytosol] + L-Isoleucine [extracellular space]
   Genes: SLC7A9
   Evidence: PMID 14770309, 14770310

73. Transport of L-Histidine by Y+ Transporter (HISCAT1)
   L-Histidine [cytosol] ⇌ L-Histidine [extracellular space]
   Genes: SLC7A1
   Evidence: PMID 14770310, 12506130, 17494634, 18195088
   Note: ubiquitously expressed y+ transport system, mediates uniport transport of arginine, lysine, ornithine and histidine. (PMID:18195088). Located on the basolateral surface, mediates a bidirectional uniport transport of actionic amino acid and is Na+ independent (PMID: 17494634). Recon 1 contains the reactions but with irrversible form.

74. Transport of L-Histidine with Symport of Sodium And Antiport of Proton by Snat5 Transporter (HISSNAT5tc)
   H+ [cytosol] + Sodium [extracellular space] + L-Histidine [extracellular space] ⇌ H+ [extracellular space] + Sodium [cytosol] + L-Histidine [cytosol]
   Genes: SLC38A5
   Evidence: PMID 12845534, 18195088
   Note: SNAT5 performs both symport with sodium and antiport with proton, for the net transport of neutral amino acid into the cell. Cellular localization has been reported in stomach, brain, liver, lung, small intestine, spleen, colon and kidney. (PMID: 12845534)

75. Amino Acid-Polyamine-Organocation (Apc) Tcdb:2.A.3.8.1 (r1584)
   L-Glutamine [extracellular space] + L-Isoleucine [cytosol] ⇌ L-Glutamine [cytosol] + L-Isoleucine [extracellular space]
   Genes: SLC7A5
   Evidence: PMID 14770309, 14770310

76. Amino Acid-Polyamine-Organocation (Apc) Tcdb:2.A.3.8.1 (r1573)
   L-Glutamine [extracellular space] + L-Methionine [cytosol] ⇌ L-Glutamine [cytosol] + L-Methionine [extracellular space]
   Genes: SLC7A5
   Evidence: PMID 14770309, 14770310

77. Amino Acid-Polyamine-Organocation (Apc) Tcdb:2.A.3.8.1 (r1574)
   L-Glutamine [extracellular space] + L-Tryptophan [cytosol] ⇌ L-Glutamine [cytosol] + L-Tryptophan [extracellular space]
   Genes: SLC7A5
   Evidence: PMID 14770309, 14770310

78. Amino Acid-Polyamine-Organocation (Apc) Tcdb:2.A.3.8.1 (r1575)
   L-Glutamine [extracellular space] + L-Phenylalanine [cytosol] ⇌ L-Glutamine [cytosol] + L-Phenylalanine [extracellular space]
   Genes: SLC7A5
   Evidence: PMID 14770309, 14770310

79. Amino Acid-Polyamine-Organocation (Apc) Tcdb:2.A.3.8.1 (r1576)
   L-Glutamine [extracellular space] + L-Tyrosine [cytosol] ⇌ L-Glutamine [cytosol] + L-Tyrosine [extracellular space]
   Genes: SLC7A5
   Evidence: PMID 14770309, 14770310

80. Amino Acid-Polyamine-Organocation (Apc) Tcdb:2.A.3.8.1 (r1578)
   L-Glutamine [extracellular space] + L-Leucine [cytosol] ⇌ L-Glutamine [cytosol] + L-Leucine [extracellular space]
   Genes: SLC7A5
   Evidence: PMID 14770309, 14770310

81. Amino Acid-Polyamine-Organocation (Apc) Tcdb:2.A.3.8.1 (r1579)
   L-Glutamine [extracellular space] + L-Proline [cytosol] ⇌ L-Glutamine [cytosol] + L-Proline [extracellular space]
   Genes: SLC7A5
   Evidence: PMID 14770309, 14770310

82. Amino Acid-Polyamine-Organocation (Apc) Tcdb:2.A.3.8.1 (r1581)
   L-Glutamine [extracellular space] + L-Valine [cytosol] ⇌ L-Glutamine [cytosol] + L-Valine [extracellular space]
   Genes: SLC7A5
   Evidence: PMID 14770309, 14770310

83. Amino Acid-Polyamine-Organocation (Apc) Tcdb:2.A.3.8.1 (r1583)
   L-Glutamine [extracellular space] + L-Homoserine [cytosol] ⇌ L-Glutamine [cytosol] + L-Homoserine [extracellular space]
   Genes: SLC7A5
   Evidence: PMID 14770309, 14770310

84. Y+Lat2 Utilized Transport (r1715)
   Sodium [extracellular space] + L-Glutamine [extracellular space] + L-Homoserine [cytosol] ⇌ Sodium [cytosol] + L-Glutamine [cytosol] + L-Homoserine [extracellular space]
   Genes: SLC7A6
   Evidence: PMID 14770309, 14770310

85. Major Facilitator (Mfs) Tcdb:2.A.1.44.1 (r2525)
   L-Glutamine [extracellular space] ⇌ L-Glutamine [cytosol]
   Genes: SLC43A1
   Evidence: PMID 10049700, 10574970, 11389679, 11557028, 11564694, 12824232, 12930836, 14574404, 16288981, 911815

86. Glutamine Transport by B0At3 (GLNB0AT3tc)
   Sodium [extracellular space] + L-Glutamine [extracellular space] + Chloride [extracellular space] ⇌ Sodium [cytosol] + L-Glutamine [cytosol] + Chloride [cytosol]
   Genes: SLC6A18 and CLTRN

87. Glycine Reversible Transport via Sodium And Chloride Symport (3:1:1) (GLYt7_311_r)
   3 Sodium [extracellular space] + Glycine [extracellular space] + Chloride [extracellular space] ⇌ 3 Sodium [cytosol] + Glycine [cytosol] + Chloride [cytosol]
   Genes: SLC6A5
   Evidence: PMID 12719981

88. Transport of L-Methionine by Atb0 Transporter (METATB0tc)
   2 Sodium [extracellular space] + Chloride [extracellular space] + L-Methionine [extracellular space] ⇌ 2 Sodium [cytosol] + L-Methionine [cytosol] + Chloride [cytosol]
   Genes: SLC6A14
   Evidence: PMID 18195088
   Note: ATB0 is both sodium and chloride coupled, with reaction stoichiometry 2Na+:1cl:1amino acid. The transporter is localted in the intestine, has a broad substrate specificity (both neutral and cationic amino acids), but is not involved in the transport of aspartate, glutamate and proline (PMID:18195088).

89. Transport of 3-Ureidopropionate (BALAPAT1tc2)
   2 Sodium [extracellular space] + Chloride [extracellular space] + N-Carbamoyl-Beta-Alaninate [extracellular space] ⇌ 2 Sodium [cytosol] + Chloride [cytosol] + N-Carbamoyl-Beta-Alaninate [cytosol]

90. Transport of 3-Ureidopropionate (BALABETAtc2)
   H+ [extracellular space] + N-Carbamoyl-Beta-Alaninate [extracellular space] ⇌ H+ [cytosol] + N-Carbamoyl-Beta-Alaninate [cytosol]

91. Chloride Transport by Cftr (CLCFTRte)
   Chloride [cytosol] ⇌ Chloride [extracellular space]
   Genes: CFTR

92. GABA Transport by Bgt (GABABGTtc)
   Sodium [extracellular space] + 4-Aminobutanoate [extracellular space] + Chloride [extracellular space] ⇌ Sodium [cytosol] + 4-Aminobutanoate [cytosol] + Chloride [cytosol]
   Genes: SLC6A12

93. Glycine Transport by B0At3 (GLYB0AT3tc)
   Sodium [extracellular space] + Glycine [extracellular space] + Chloride [extracellular space] ⇌ Sodium [cytosol] + Glycine [cytosol] + Chloride [cytosol]
   Genes: SLC6A18 and CLTRN

94. Leucine Transport by B0At3 (LEUB0AT3tc)
   Sodium [extracellular space] + Chloride [extracellular space] + L-Leucine [extracellular space] ⇌ Sodium [cytosol] + Chloride [cytosol] + L-Leucine [cytosol]
   Genes: SLC6A18 and CLTRN

95. Methionine Transport by B0At3 (METB0AT3tc)
   Sodium [extracellular space] + Chloride [extracellular space] + L-Methionine [extracellular space] ⇌ Sodium [cytosol] + L-Methionine [cytosol] + Chloride [cytosol]
   Genes: SLC6A18 and CLTRN

96. Serine Transport by B0At3 (SERB0AT3tc)
   Sodium [extracellular space] + L-Serine [extracellular space] + Chloride [extracellular space] ⇌ Sodium [cytosol] + L-Serine [cytosol] + Chloride [cytosol]
   Genes: SLC6A18 and CLTRN

97. Amino Acid-Polyamine-Organocation (Apc) Tcdb:2.A.3.8.1 (r1585)
   L-Serine [extracellular space] + L-Methionine [cytosol] ⇌ L-Serine [cytosol] + L-Methionine [extracellular space]
   Genes: SLC7A5
   Evidence: PMID 14770309, 14770310

98. Amino Acid-Polyamine-Organocation (Apc) Tcdb:2.A.3.8.1 (r1597)
   L-Tryptophan [cytosol] + L-Methionine [extracellular space] ⇌ L-Methionine [cytosol] + L-Tryptophan [extracellular space]
   Genes: SLC7A5
   Evidence: PMID 14770309, 14770310

99. Amino Acid-Polyamine-Organocation (Apc) Tcdb:2.A.3.8.1 (r1598)
   L-Methionine [extracellular space] + L-Phenylalanine [cytosol] ⇌ L-Methionine [cytosol] + L-Phenylalanine [extracellular space]
   Genes: SLC7A5
   Evidence: PMID 14770309, 14770310

100. Amino Acid-Polyamine-Organocation (Apc) Tcdb:2.A.3.8.1 (r1599)
   L-Tyrosine [cytosol] + L-Methionine [extracellular space] ⇌ L-Methionine [cytosol] + L-Tyrosine [extracellular space]
   Genes: SLC7A5
   Evidence: PMID 14770309, 14770310

101. Amino Acid-Polyamine-Organocation (Apc) Tcdb:2.A.3.8.1 (r1600)
   L-Cysteine [cytosol] + L-Methionine [extracellular space] ⇌ L-Cysteine [extracellular space] + L-Methionine [cytosol]
   Genes: SLC7A5
   Evidence: PMID 14770309, 14770310

102. Amino Acid-Polyamine-Organocation (Apc) Tcdb:2.A.3.8.1 (r1589)
   L-Cysteine [cytosol] + L-Serine [extracellular space] ⇌ L-Cysteine [extracellular space] + L-Serine [cytosol]
   Genes: SLC7A5
   Evidence: PMID 14770309, 14770310

103. Amino Acid-Polyamine-Organocation (Apc) Tcdb:2.A.3.8.1 (r1610)
   L-Cysteine [cytosol] + L-Tryptophan [extracellular space] ⇌ L-Cysteine [extracellular space] + L-Tryptophan [cytosol]
   Genes: SLC7A5
   Evidence: PMID 14770309, 14770310

104. Amino Acid-Polyamine-Organocation (Apc) Tcdb:2.A.3.8.1 (r1619)
   L-Cysteine [cytosol] + L-Phenylalanine [extracellular space] ⇌ L-Cysteine [extracellular space] + L-Phenylalanine [cytosol]
   Genes: SLC7A5
   Evidence: PMID 14770309, 14770310

105. Amino Acid-Polyamine-Organocation (Apc) Tcdb:2.A.3.8.1 (r1635)
   L-Cysteine [extracellular space] + L-Leucine [cytosol] ⇌ L-Cysteine [cytosol] + L-Leucine [extracellular space]
   Genes: SLC7A5
   Evidence: PMID 14770309, 14770310

106. Amino Acid-Polyamine-Organocation (Apc) Tcdb:2.A.3.8.1 (r1636)
   L-Cysteine [extracellular space] + L-Proline [cytosol] ⇌ L-Cysteine [cytosol] + L-Proline [extracellular space]
   Genes: SLC7A5
   Evidence: PMID 14770309, 14770310

107. Amino Acid-Polyamine-Organocation (Apc) Tcdb:2.A.3.8.1 (r1638)
   L-Cysteine [extracellular space] + L-Valine [cytosol] ⇌ L-Cysteine [cytosol] + L-Valine [extracellular space]
   Genes: SLC7A5
   Evidence: PMID 14770309, 14770310

108. Amino Acid-Polyamine-Organocation (Apc) Tcdb:2.A.3.8.1 (r1639)
   L-Cysteine [extracellular space] + L-Threonine [cytosol] ⇌ L-Cysteine [cytosol] + L-Threonine [extracellular space]
   Genes: SLC7A5
   Evidence: PMID 14770309, 14770310

109. Amino Acid-Polyamine-Organocation (Apc) Tcdb:2.A.3.8.1 (r1640)
   L-Cysteine [extracellular space] + L-Homoserine [cytosol] ⇌ L-Cysteine [cytosol] + L-Homoserine [extracellular space]
   Genes: SLC7A5
   Evidence: PMID 14770309, 14770310

110. Amino Acid-Polyamine-Organocation (Apc) Tcdb:2.A.3.8.1 (r1641)
   L-Cysteine [extracellular space] + L-Isoleucine [cytosol] ⇌ L-Cysteine [cytosol] + L-Isoleucine [extracellular space]
   Genes: SLC7A5
   Evidence: PMID 14770309, 14770310

111. Y+Lat2 Utilized Transport (r1806)
   Sodium [extracellular space] + L-Cysteine [extracellular space] + L-Isoleucine [cytosol] ⇌ Sodium [cytosol] + L-Cysteine [cytosol] + L-Isoleucine [extracellular space]
   Genes: SLC7A6
   Evidence: PMID 14770309, 14770310

112. Amino Acid-Polyamine-Organocation (Apc) Tcdb:2.A.3.8.1 (r1596)
   L-Serine [extracellular space] + L-Isoleucine [cytosol] ⇌ L-Serine [cytosol] + L-Isoleucine [extracellular space]
   Genes: SLC7A5
   Evidence: PMID 14770309, 14770310

113. Amino Acid-Polyamine-Organocation (Apc) Tcdb:2.A.3.8.1 (r1607)
   L-Isoleucine [cytosol] + L-Methionine [extracellular space] ⇌ L-Methionine [cytosol] + L-Isoleucine [extracellular space]
   Genes: SLC7A5
   Evidence: PMID 14770309, 14770310

114. Amino Acid-Polyamine-Organocation (Apc) Tcdb:2.A.3.8.1 (r1626)
   L-Isoleucine [cytosol] + L-Phenylalanine [extracellular space] ⇌ L-Isoleucine [extracellular space] + L-Phenylalanine [cytosol]
   Genes: SLC7A5
   Evidence: PMID 14770309, 14770310

115. Amino Acid-Polyamine-Organocation (Apc) Tcdb:2.A.3.8.1 (r1634)
   L-Isoleucine [cytosol] + L-Tyrosine [extracellular space] ⇌ L-Tyrosine [cytosol] + L-Isoleucine [extracellular space]
   Genes: SLC7A5
   Evidence: PMID 14770309, 14770310

116. Amino Acid-Polyamine-Organocation (Apc) Tcdb:2.A.3.8.1 (r1647)
   L-Isoleucine [cytosol] + L-Leucine [extracellular space] ⇌ L-Isoleucine [extracellular space] + L-Leucine [cytosol]
   Genes: SLC7A5
   Evidence: PMID 14770309, 14770310

117. Amino Acid-Polyamine-Organocation (Apc) Tcdb:2.A.3.8.1 (r1652)
   L-Isoleucine [cytosol] + L-Proline [extracellular space] ⇌ L-Isoleucine [extracellular space] + L-Proline [cytosol]
   Genes: SLC7A5
   Evidence: PMID 14770309, 14770310

118. Amino Acid-Polyamine-Organocation (Apc) Tcdb:2.A.3.8.1 (r1659)
   L-Isoleucine [cytosol] + L-Valine [extracellular space] ⇌ L-Isoleucine [extracellular space] + L-Valine [cytosol]
   Genes: SLC7A5
   Evidence: PMID 14770309, 14770310

119. Amino Acid-Polyamine-Organocation (Apc) Tcdb:2.A.3.8.1 (r1661)
   L-Threonine [extracellular space] + L-Isoleucine [cytosol] ⇌ L-Threonine [cytosol] + L-Isoleucine [extracellular space]
   Genes: SLC7A5
   Evidence: PMID 14770309, 14770310

120. Amino Acid-Polyamine-Organocation (Apc) Tcdb:2.A.3.8.1 (r1662)
   L-Homoserine [extracellular space] + L-Isoleucine [cytosol] ⇌ L-Homoserine [cytosol] + L-Isoleucine [extracellular space]
   Genes: SLC7A5
   Evidence: PMID 14770309, 14770310

121. Amino Acid-Polyamine-Organocation (Apc) Tcdb:2.A.3.8.1 (r1556)
   Glycine [extracellular space] + L-Homoserine [cytosol] ⇌ Glycine [cytosol] + L-Homoserine [extracellular space]
   Genes: SLC7A5
   Evidence: PMID 14770309, 14770310

122. Amino Acid-Polyamine-Organocation (Apc) Tcdb:2.A.3.8.1 (r1554)
   Glycine [extracellular space] + L-Valine [cytosol] ⇌ Glycine [cytosol] + L-Valine [extracellular space]
   Genes: SLC7A5
   Evidence: PMID 14770309, 14770310

123. Y+Lat2 Utilized Transport (r1674)
   Sodium [extracellular space] + Glycine [extracellular space] + L-Serine [cytosol] ⇌ Sodium [cytosol] + Glycine [cytosol] + L-Serine [extracellular space]
   Genes: SLC7A6
   Evidence: PMID 14770309, 14770310

124. Y+Lat2 Utilized Transport (r1681)
   Sodium [extracellular space] + Glycine [extracellular space] + L-Proline [cytosol] ⇌ Sodium [cytosol] + Glycine [cytosol] + L-Proline [extracellular space]
   Genes: SLC7A6
   Evidence: PMID 14770309, 14770310

125. Y+Lat2 Utilized Transport (r1683)
   Sodium [extracellular space] + Glycine [extracellular space] + L-Valine [cytosol] ⇌ Sodium [cytosol] + Glycine [cytosol] + L-Valine [extracellular space]
   Genes: SLC7A6
   Evidence: PMID 14770309, 14770310

126. Y+Lat2 Utilized Transport (r1685)
   Sodium [extracellular space] + Glycine [extracellular space] + L-Homoserine [cytosol] ⇌ Sodium [cytosol] + Glycine [cytosol] + L-Homoserine [extracellular space]
   Genes: SLC7A6
   Evidence: PMID 14770309, 14770310

127. Y+Lat2 Utilized Transport (r1912)
   Sodium [extracellular space] + Glycine [extracellular space] + L-Lysine [cytosol] ⇌ Sodium [cytosol] + Glycine [cytosol] + L-Lysine [extracellular space]
   Genes: SLC7A6
   Evidence: PMID 14770309, 14770310

128. Hydrolysis of Glycylycine for Uptake (GLYGLYCNc)
   H2O + Glycyl-Glycine ⇌ 2 Glycine  (cytosol)
   Genes: CNDP1 or CNDP2
   Evidence: PMID 6993048, 4919261, 20178671, 12473676
   Note: Dipeptides and tripeptides enter the brush border of the intestinal mucosal cells, where they are hydrolyzed to free amino acids, which are then transported into hepatic portal vein. Peptides entering by transcellular or paracellular mechanisms elicit allergic reactions to food (Robert K. Murray, David A. Bender, Kathleen M. Botham, Peter J. kennelly, Victor W. Rodwell, P. Anthony Weil (2009) 28th edition, Harpers illustrated biochemistry,Mc Graw Hill, page 462). formation and hydrolysis of diglycine is a reversible process (David L. Nelson, Michael M. Cox, Lehniniger principles of biochemistr

129. Transport of Glycine with Symport of Sodium And Antiport of Proton by Snat5 Transporter (GLYSNAT5tc)
   H+ [cytosol] + Sodium [extracellular space] + Glycine [extracellular space] ⇌ H+ [extracellular space] + Sodium [cytosol] + Glycine [cytosol]
   Genes: SLC38A5
   Evidence: PMID 12845534, 18195088
   Note: SNAT5 performs both symport with sodium and antiport with proton, for the net transport of neutral amino acid into the cell. Cellular localization has been reported in stomach, brain, liver, lung, small intestine, spleen, colon and kidney. (PMID: 12845534)

130. Hydrolysis of Leucylglycine (LEUGLYHYc), EC 3.4.11.1
   H2O + Leucyl-Glycine ⇌ Glycine + L-Leucine  (cytosol)
   Note: most probable reaction. added during gap filling.

131. Hydrolysis of Glycylleucine (GLYLEUHYDROc), EC 3.4.11.2
   H2O + Glycylleucine ⇌ Glycine + L-Leucine  (cytosol)
   Genes: DPEP1 or CNDP2
   Evidence: PMID 4074331, 964683
   Note: BRENDA also lists beta-Ala-His dipeptidase (E.C. 3.4.13.20) as another enzyme catalyzing this reaction, but no literature evidence found.